Phosphatidylcholine Biosynthesis PC(18:1(11Z)/16:1(9Z)) (SMP0014394, PW015265)

Organism: Homo sapiens
Category: Metabolite Pathway / Metabolic

Description
Phosphatidylcholines (PC) are a class of phospholipids that incorporate a phosphocholine headgroup into a diacylglycerol backbone. They are the most abundant phospholipid in eukaryotic cell membranes and has both structural and signalling roles. In eukaryotes, there exist two phosphatidylcholine biosynthesis pathways: the Kennedy pathway and the methylation pathway. The Kennedy pathway begins with the direct phosphorylation of free choline into phosphocholine followed by conversion into CDP-choline and subsequently phosphatidylcholine. It is the major synthesis route in animals. The methylation pathway involves the 3 successive methylations of phosphatidylethanolamine to form phosphatidylcholine. The first reaction of the Kennedy pathway involves the cytosol-localized enzyme choline/ethanolamine kinase catalyzing the conversion of choline into phosphocholine. Second, choline-phosphate cytidylyltransferase, localized to the endoplasmic reticulum membrane, catalyzes the conversion of phosphocholine to CDP-choline. Last, choline/ethanolaminephosphotransferase catalyzes phosphatidylcholine biosynthesis from CDP-choline. It requires either magnesium or manganese ions as cofactors. A parallel Kennedy pathway forms phosphatidylethanolamine from ethanolamine - the only difference being a different enzyme, ethanolamine-phosphate cytidylyltransferase, catalyzing the second step. Phosphatidylethanolamine is also synthesized from phosphatidylserine in the mitochondrial membrane by phosphatidylserine decarboxylase. Phosphatidylethanolamine funnels into the methylation pathway in which phosphatidylethanolamine N-methyltransferase (PEMT) then catalyzes three sequential N-methylation steps to convert phosphatidylethanolamine to phosphatidylcholine. PEMT uses S-adenosyl-L-methionine as a methyl donor.

Reactions and transport
1. Ethanolamine + Adenosine triphosphate => Adenosine diphosphate + Hydrogen Ion + O-Phosphoethanolamine; enzyme: Choline kinase alpha (CHKA); EC 2.7.1.82
2. Cytidine triphosphate + O-Phosphoethanolamine => CDP-Ethanolamine + Pyrophosphate; enzyme: Ethanolamine-phosphate cytidylyltransferase (PCYT2); EC 2.7.7.14
3. CDP-Ethanolamine + DG(18:1(11Z)/16:1(9Z)/0:0) => Cytidine monophosphate + PE(18:1(11Z)/16:1(9Z)); enzyme: Choline/ethanolaminephosphotransferase 1 (CEPT1)
4. S-Adenosylmethionine + PE(18:1(11Z)/16:1(9Z)) => S-Adenosylhomocysteine + PE-NMe(18:1(11Z)/16:1(9Z)); enzyme: Phosphatidylethanolamine N-methyltransferase (PEMT)
5. PE-NMe(18:1(11Z)/16:1(9Z)) + S-Adenosylmethionine => PE-NMe2(18:1(11Z)/16:1(9Z)) + S-Adenosylhomocysteine; enzyme: Phosphatidylethanolamine N-methyltransferase (PEMT); EC 2.1.1.71
6. PE-NMe2(18:1(11Z)/16:1(9Z)) + S-Adenosylmethionine => S-Adenosylhomocysteine + PC(18:1(11Z)/16:1(9Z)); enzyme: Phosphatidylethanolamine N-methyltransferase (PEMT); EC 2.1.1.71
7. Choline + Adenosine triphosphate => Adenosine diphosphate + Phosphorylcholine; enzyme: Choline kinase alpha (CHKA)
8. Cytidine triphosphate + Phosphorylcholine => CDP-Choline + Pyrophosphate; enzyme: Choline-phosphate cytidylyltransferase A (PCYT1A); EC 2.7.7.15
9. CDP-Choline + DG(18:1(11Z)/16:1(9Z)/0:0) => Cytidine monophosphate + Hydrogen Ion + PC(18:1(11Z)/16:1(9Z)); enzyme: Choline/ethanolaminephosphotransferase 1 (CEPT1)
10. PS(18:1(11Z)/16:1(9Z)) => Carbon dioxide + PE(18:1(11Z)/16:1(9Z)); enzyme: Phosphatidylserine decarboxylase proenzyme (PISD)

Proteins
Phosphatidylethanolamine N-methyltransferase (PEMT, Q9UBM1); Phosphatidylserine decarboxylase proenzyme (PISD, Q9UG56); Ethanolamine-phosphate cytidylyltransferase (PCYT2, Q99447); Choline/ethanolaminephosphotransferase 1 (CEPT1, Q9Y6K0); Choline kinase alpha (CHKA, P35790); Choline-phosphate cytidylyltransferase A (PCYT1A, P49585)

Metabolites
Adenosine diphosphate; Adenosine triphosphate; CDP-Choline; CDP-Ethanolamine; Carbon dioxide; Choline; Cytidine monophosphate; Cytidine triphosphate; DG(18:1(11Z)/16:1(9Z)/0:0); Ethanolamine; Hydrogen Ion; O-Phosphoethanolamine; PC(18:1(11Z)/16:1(9Z)); PE(18:1(11Z)/16:1(9Z)); PE-NMe(18:1(11Z)/16:1(9Z)); PE-NMe2(18:1(11Z)/16:1(9Z)); PS(18:1(11Z)/16:1(9Z)); Phosphorylcholine; Pyrophosphate; S-Adenosylhomocysteine; S-Adenosylmethionine

References
PMID 19915674, PMID 22791820, PMID 10893425, PMID 24387990, PMID 24387991, PMID 7918629, PMID 9083101, PMID 14702039